One subsystem of iCN718 strain model 470.3351, a genome-scale metabolic model of Acinetobacter baumannii strain 470.3351: 18 reactions and 16 genes.

- L-Aspartate + Fumarate => H+ + Iminoaspartate + Succinate in the cytosol. L-aspartate oxidase (EC 1.5.99), encoded by ABAYE0935.
- Dihydroxyacetone phosphate + Iminoaspartate => 2 H2O + Phosphate + Quinolinate in the cytosol. Quinolinate synthase (EC 2.5.1.72), encoded by ABAYE3104.
- 2 H+ + 5-Phospho-alpha-D-ribose 1-diphosphate + Quinolinate => CO2 + Nicotinate D-ribonucleotide + Diphosphate in the cytosol. Nicotinate-nucleotide diphosphorylase (carboxylating) (EC 2.4.2.19), encoded by ABAYE3823.
- H2O + Nicotinate D-ribonucleotide => Nicotinate D-ribonucleoside + Phosphate in the cytosol. 5'-nucleotidase (EC 3.1.3.-, 3.1.3.5), encoded by ABAYE1047 or ABAYE1886.
- Nicotinate D-ribonucleotide + Diphosphate => H+ + Nicotinate + 5-Phospho-alpha-D-ribose 1-diphosphate in the cytosol. NAPRTase (rev) (EC 2.4.2.11), encoded by ABAYE0102.
- ATP C10H12N5O13P3 + H+ + Nicotinate D-ribonucleotide => Deamino-NAD+ + Diphosphate in the cytosol. Nicotinate-nucleotide adenylyltransferase (EC 2.7.7.1, 2.7.7.18), encoded by ABAYE0916 or ABAYE0916.
- ATP C10H12N5O13P3 + Deamino-NAD+ + L-Glutamine + H2O => AMP C10H12N5O7P + L-Glutamate + H+ + Nicotinamide adenine dinucleotide + Diphosphate in the cytosol. Nicotinate-mononucleotide adenylyltransferase (EC 6.3.5.1), encoded by ABAYE2955.
- Deamino-NAD+ + H2O <=> AMP C10H12N5O7P + 2 H+ + Nicotinate D-ribonucleotide in the cytosol. Deamino-NAD+ nucleotidohydrolase (EC 3.6.1.22, 3.6.1.9), encoded by ABAYE2666.
- L-Aspartate + Nicotinamide adenine dinucleotide <=> 2 H+ + Iminoaspartate + Nicotinamide adenine dinucleotide - reduced in the cytosol. L-aspartate oxidase (EC 1.4.1.21), encoded by ABAYE2838.
- L-Aspartate + Nicotinamide adenine dinucleotide phosphate <=> 2 H+ + Iminoaspartate + Nicotinamide adenine dinucleotide phosphate - reduced in the cytosol. L-aspartate oxidase (EC 1.4.1.21), encoded by ABAYE2838.
- L-Aspartate + O2 => Hydrogen peroxide + H+ + Iminoaspartate in the cytosol. L-aspartate oxidase (EC 1.4.3.16), encoded by ABAYE0935.
- H2O + Nicotinamide => Nicotinate + Ammonium in the cytosol. Nicotinamidase (EC 3.5.1.19), encoded by ABAYE0059.
- ATP C10H12N5O13P3 + Nicotinamide adenine dinucleotide => ADP C10H12N5O10P2 + H+ + Nicotinamide adenine dinucleotide phosphate in the cytosol. NAD kinase (EC 2.7.1.23), encoded by ABAYE1199.
- 2 H+ [extracellular space] + Nicotinamide adenine dinucleotide - reduced [cytosol] + Nicotinamide adenine dinucleotide phosphate [cytosol] => 2 H+ [cytosol] + Nicotinamide adenine dinucleotide [cytosol] + Nicotinamide adenine dinucleotide phosphate - reduced [cytosol]. NAD(P) transhydrogenase (EC 1.6.1.1), encoded by ABAYE1147.
- H2O + Nicotinamide adenine dinucleotide => AMP C10H12N5O7P + 2 H+ + NMN C11H14N2O8P in the cytosol. NAD diphosphatase (EC 3.6.1.22, 3.6.1.9), encoded by ABAYE2666.
- H2O + NMN C11H14N2O8P => Phosphate + N Ribosylnicotinamide C11H15N2O5 in the cytosol. Nicotinamide ribonucleotide phosphohydrolase (EC 3.1.3.-, 3.1.3.5), encoded by ABAYE1047 or ABAYE1886.
- ATP C10H12N5O13P3 + H+ + NMN C11H14N2O8P => Nicotinamide adenine dinucleotide + Diphosphate in the cytosol. Nicotinamide-nucleotide adenylyltransferase (EC 2.7.7.1, 2.7.7.18), encoded by ABAYE0916 or ABAYE0916.
- Nicotinamide adenine dinucleotide - reduced + Nicotinamide adenine dinucleotide phosphate => H+ + Nicotinamide adenine dinucleotide + Nicotinamide adenine dinucleotide phosphate - reduced in the cytosol. THD1, encoded by ABAYE3191 and ABAYE3192 and ABAYE3193. Closed in the default model.

Subsystem: Nicotinate and nicotinamide metabolism